A KEGG organism pathway
Organism: Acinetobacter sp. BHS4 (Prokaryotes > Bacteria > other Gammaproteobacteria > Acinetobacter) (part 1 of 3)
Genes are placed on KEGG's reference pathway by orthology. The organism may not use every step.

[Reaction sequence 1]
1. Pyruvate <=> (S)-2-Acetolactate. (S)-2-Acetolactate + CO2 <=> 2 Pyruvate (R00226, EC 2.2.1.6). Catalysed by acetolactate synthase I/II/III large subunit: KIP84_13730, KIP84_15865; acetolactate synthase I/III small subunit: ilvN (KIP84_15860).
2. (S)-2-Acetolactate <=> 3-Hydroxy-3-methyl-2-oxobutanoic acid (R05071, EC 1.1.1.86). Catalysed by ketol-acid reductoisomerase: ilvC (KIP84_15855).
3. 3-Hydroxy-3-methyl-2-oxobutanoic acid <=> (R)-2,3-Dihydroxy-3-methylbutanoate. (R)-2,3-Dihydroxy-3-methylbutanoate + NADP+ <=> 3-Hydroxy-3-methyl-2-oxobutanoic acid + NADPH + H+ (R04440, EC 1.1.1.86). Catalysed by ketol-acid reductoisomerase: ilvC.
Alternative to steps 2-3: (S)-2-Acetolactate => (R)-2,3-Dihydroxy-3-methylbutanoate. (R)-2,3-Dihydroxy-3-methylbutanoate + NADP+ <=> (S)-2-Acetolactate + NADPH + H+ (R04439, EC 1.1.1.86). Catalysed by ketol-acid reductoisomerase: ilvC.
4. (R)-2,3-Dihydroxy-3-methylbutanoate <=> 3-Methyl-2-oxobutanoic acid. (R)-2,3-Dihydroxy-3-methylbutanoate <=> 3-Methyl-2-oxobutanoic acid + H2O (R04441, EC 4.2.1.9). Catalysed by dihydroxy-acid dehydratase: ilvD (KIP84_00130).
5. 3-Methyl-2-oxobutanoic acid <=> L-Valine. L-Valine + 2-Oxoglutarate <=> 3-Methyl-2-oxobutanoic acid + L-Glutamate (R01214, EC 2.6.1.42). Catalysed by branched-chain amino acid aminotransferase: KIP84_02895.
6. New starting compound: 2-Oxobutanoate <=> (S)-2-Aceto-2-hydroxybutanoate. Pyruvate + 2-Oxobutanoate <=> (S)-2-Aceto-2-hydroxybutanoate + CO2 (R08648, EC 2.2.1.6). Catalysed by acetolactate synthase I/II/III large subunit: KIP84_13730, KIP84_15865; acetolactate synthase I/III small subunit: ilvN.
7. (S)-2-Aceto-2-hydroxybutanoate <=> (R)-3-Hydroxy-3-methyl-2-oxopentanoate (R05069, EC 1.1.1.86). Catalysed by ketol-acid reductoisomerase: ilvC.
8. (R)-3-Hydroxy-3-methyl-2-oxopentanoate <=> (R)-2,3-Dihydroxy-3-methylpentanoate. (R)-2,3-Dihydroxy-3-methylpentanoate + NADP+ <=> (R)-3-Hydroxy-3-methyl-2-oxopentanoate + NADPH + H+ (R05068, EC 1.1.1.86). Catalysed by ketol-acid reductoisomerase: ilvC.
9. (R)-2,3-Dihydroxy-3-methylpentanoate <=> (S)-3-Methyl-2-oxopentanoic acid. (R)-2,3-Dihydroxy-3-methylpentanoate <=> (S)-3-Methyl-2-oxopentanoic acid + H2O (R05070, EC 4.2.1.9). Catalysed by dihydroxy-acid dehydratase: ilvD.
10. (S)-3-Methyl-2-oxopentanoic acid <=> L-Isoleucine. L-Isoleucine + 2-Oxoglutarate <=> (S)-3-Methyl-2-oxopentanoic acid + L-Glutamate (R02199, EC 2.6.1.42). Catalysed by branched-chain amino acid aminotransferase: KIP84_02895.

[Reaction sequence 2]
1. 5-Phospho-alpha-D-ribose 1-diphosphate <=> 1-(5-Phospho-D-ribosyl)-ATP. 1-(5-Phospho-D-ribosyl)-ATP + Diphosphate <=> ATP + 5-Phospho-alpha-D-ribose 1-diphosphate (R01071, EC 2.4.2.17). Catalysed by ATP phosphoribosyltransferase: KIP84_15230; ATP phosphoribosyltransferase regulatory subunit: KIP84_12360.
2. 1-(5-Phospho-D-ribosyl)-ATP <=> Phosphoribosyl-AMP. 1-(5-Phospho-D-ribosyl)-ATP + H2O <=> Phosphoribosyl-AMP + Diphosphate (R04035, EC 3.6.1.31). Catalysed by phosphoribosyl-AMP cyclohydrolase / phosphoribosyl-ATP pyrophosphohydrolase: KIP84_16845.
3. Phosphoribosyl-AMP <=> 5-(5-Phospho-D-ribosylaminoformimino)-1-(5-phosphoribosyl)-imidazole-4-carboxamide. Phosphoribosyl-AMP + H2O <=> 5-(5-Phospho-D-ribosylaminoformimino)-1-(5-phosphoribosyl)-imidazole-4-carboxamide (R04037, EC 3.5.4.19). Catalysed by phosphoribosyl-AMP cyclohydrolase / phosphoribosyl-ATP pyrophosphohydrolase: KIP84_16845.
4. 5-(5-Phospho-D-ribosylaminoformimino)-1-(5-phosphoribosyl)-imidazole-4-carboxamide <=> N-(5'-Phospho-D-1'-ribulosylformimino)-5-amino-1-(5''-phospho-D-ribosyl)-4-imidazolecarboxamide (R04640, EC 5.3.1.16). Catalysed by phosphoribosylformimino-5-aminoimidazole carboxamide ribotide isomerase: hisA (KIP84_01350).
5. N-(5'-Phospho-D-1'-ribulosylformimino)-5-amino-1-(5''-phospho-D-ribosyl)-4-imidazolecarboxamide <=> D-erythro-1-(Imidazol-4-yl)glycerol 3-phosphate. N-(5'-Phospho-D-1'-ribulosylformimino)-5-amino-1-(5''-phospho-D-ribosyl)-4-imidazolecarboxamide + L-Glutamine <=> D-erythro-1-(Imidazol-4-yl)glycerol 3-phosphate + 1-(5'-Phosphoribosyl)-5-amino-4-imidazolecarboxamide + L-Glutamate (R04558, EC 4.3.2.10). Catalysed by imidazole glycerol-phosphate synthase subunit HisF: hisF (KIP84_01310); imidazole glycerol-phosphate synthase subunit HisH: hisH (KIP84_01365).
6. D-erythro-1-(Imidazol-4-yl)glycerol 3-phosphate <=> 3-(Imidazol-4-yl)-2-oxopropyl phosphate. D-erythro-1-(Imidazol-4-yl)glycerol 3-phosphate <=> 3-(Imidazol-4-yl)-2-oxopropyl phosphate + H2O (R03457, EC 4.2.1.19). Catalysed by imidazoleglycerol-phosphate dehydratase: hisB (KIP84_01370).
7. 3-(Imidazol-4-yl)-2-oxopropyl phosphate <=> L-Histidinol phosphate. L-Histidinol phosphate + 2-Oxoglutarate <=> 3-(Imidazol-4-yl)-2-oxopropyl phosphate + L-Glutamate (R03243, EC 2.6.1.9). Catalysed by histidinol-phosphate aminotransferase: KIP84_15220.
8. L-Histidinol phosphate <=> L-Histidinol. L-Histidinol phosphate + H2O <=> L-Histidinol + Orthophosphate (R03013, EC 3.1.3.15). Catalysed by histidinol-phosphatase: KIP84_16515.
9. L-Histidinol <=> L-Histidinal. L-Histidinol + NAD+ <=> L-Histidinal + NADH + H+ (R03012, EC 1.1.1.23). Catalysed by histidinol dehydrogenase: hisD (KIP84_15225).
10. L-Histidinal <=> L-Histidine. L-Histidinal + H2O + NAD+ <=> L-Histidine + NADH + H+ (R01163, EC 1.1.1.23). Catalysed by histidinol dehydrogenase: hisD.

[Reaction sequence 3]
1. L-Glutamate <=> L-Glutamyl-tRNA(Glu). tRNA(Glu) + L-Glutamate + ATP <=> L-Glutamyl-tRNA(Glu) + Diphosphate + AMP (R05578, EC 6.1.1.17). Catalysed by glutamyl-tRNA synthetase: KIP84_01530.
2. L-Glutamyl-tRNA(Glu) <=> (S)-4-Amino-5-oxopentanoate. L-Glutamyl-tRNA(Glu) + NADPH + H+ <=> (S)-4-Amino-5-oxopentanoate + tRNA(Glu) + NADP+ (R04109, EC 1.2.1.70). Catalysed by glutamyl-tRNA reductase: hemA (KIP84_14360).
3. (S)-4-Amino-5-oxopentanoate <=> 5-Aminolevulinate. 5-Aminolevulinate <=> (S)-4-Amino-5-oxopentanoate (R02272, EC 5.4.3.8). Catalysed by glutamate-1-semialdehyde 2,1-aminomutase: hemL (KIP84_05080).
4. 5-Aminolevulinate <=> Porphobilinogen. 2 5-Aminolevulinate <=> Porphobilinogen + 2 H2O (R00036, EC 4.2.1.24). Catalysed by porphobilinogen synthase: hemB (KIP84_14030).
5. Porphobilinogen <=> Hydroxymethylbilane. 4 Porphobilinogen + H2O <=> Hydroxymethylbilane + 4 Ammonia (R00084, EC 2.5.1.61). Catalysed by hydroxymethylbilane synthase: hemC (KIP84_17280).
6. Hydroxymethylbilane <=> Uroporphyrinogen III. Hydroxymethylbilane <=> Uroporphyrinogen III + H2O (R03165, EC 4.2.1.75). Catalysed by uroporphyrinogen-III synthase: KIP84_17275.
7. Uroporphyrinogen III <=> Coproporphyrinogen III. Uroporphyrinogen III <=> Coproporphyrinogen III + 4 CO2 (R03197, EC 4.1.1.37). Catalysed by uroporphyrinogen decarboxylase: hemE (KIP84_05430).
8. Coproporphyrinogen III <=> Protoporphyrinogen IX. Coproporphyrinogen III + Oxygen <=> Protoporphyrinogen IX + 2 CO2 + 2 H2O (R03220, EC 1.3.3.3). Catalysed by coproporphyrinogen III oxidase: hemF (KIP84_02050).
9. Protoporphyrinogen IX => Protoporphyrin. Protoporphyrinogen IX + 3 Acceptor <=> Protoporphyrin + 3 Reduced acceptor (R12605, EC 1.3.99.-). Catalysed by protoporphyrinogen IX oxidase: hemJ (KIP84_14245).
10. Protoporphyrin <=> Heme. Protoporphyrin + Fe2+ <=> Heme + 2 H+ (R00310, EC 4.98.1.1). Catalysed by protoporphyrin/coproporphyrin ferrochelatase: hemH (KIP84_16675).

[Reaction sequence 4]
1. L-Glutamyl-tRNA(Glu) <=> (S)-4-Amino-5-oxopentanoate. Reaction R04109 (hemA), as in step 2 of reaction sequence 3.
2. (S)-4-Amino-5-oxopentanoate <=> 5-Aminolevulinate. Reaction R02272 (hemL), as in step 3 of reaction sequence 3.
3. 5-Aminolevulinate <=> Porphobilinogen. Reaction R00036 (hemB), as in step 4 of reaction sequence 3.
4. Porphobilinogen <=> Hydroxymethylbilane. Reaction R00084 (hemC), as in step 5 of reaction sequence 3.
5. Hydroxymethylbilane <=> Uroporphyrinogen III. Reaction R03165 (KIP84_17275), as in step 6 of reaction sequence 3.
6. Uroporphyrinogen III <=> Precorrin 2. 2 S-Adenosyl-L-methionine + Uroporphyrinogen III <=> 2 S-Adenosyl-L-homocysteine + Precorrin 2 (R03194, EC 2.1.1.107). Catalysed by uroporphyrin-III C-methyltransferase / precorrin-2 dehydrogenase / sirohydrochlorin ferrochelatase: cysG (KIP84_03915).
7. Precorrin 2 <=> Sirohydrochlorin. Precorrin 2 + NAD+ <=> Sirohydrochlorin + NADH + H+ (R03947, EC 1.3.1.76). Catalysed by uroporphyrin-III C-methyltransferase / precorrin-2 dehydrogenase / sirohydrochlorin ferrochelatase: cysG.
8. Sirohydrochlorin <=> Siroheme. Siroheme + 2 H+ <=> Fe2+ + Sirohydrochlorin (R02864, EC 4.99.1.4). Catalysed by uroporphyrin-III C-methyltransferase / precorrin-2 dehydrogenase / sirohydrochlorin ferrochelatase: cysG.

[Reaction sequence 5]
1. Phosphoenolpyruvate + D-Erythrose 4-phosphate <=> 2-Dehydro-3-deoxy-D-arabino-heptonate 7-phosphate. Phosphoenolpyruvate + D-Erythrose 4-phosphate + H2O <=> 2-Dehydro-3-deoxy-D-arabino-heptonate 7-phosphate + Orthophosphate (R01826, EC 2.5.1.54). Catalysed by 3-deoxy-7-phosphoheptulonate synthase: KIP84_07855, KIP84_09285.
2. 2-Dehydro-3-deoxy-D-arabino-heptonate 7-phosphate <=> 3-Dehydroquinate. 2-Dehydro-3-deoxy-D-arabino-heptonate 7-phosphate <=> 3-Dehydroquinate + Orthophosphate (R03083, EC 4.2.3.4). Catalysed by 3-dehydroquinate synthase: aroB (KIP84_01620).
3. 3-Dehydroquinate <=> 3-Dehydroshikimate. 3-Dehydroquinate <=> 3-Dehydroshikimate + H2O (R03084, EC 4.2.1.10). Catalysed by 3-dehydroquinate dehydratase I: KIP84_07985; 3-dehydroquinate dehydratase II: aroQ (KIP84_07220).
4. 3-Dehydroshikimate <=> Shikimate. Shikimate + NADP+ <=> 3-Dehydroshikimate + NADPH + H+ (R02413, EC 1.1.1.25). Catalysed by shikimate dehydrogenase: aroE (KIP84_02045).
5. Shikimate <=> Shikimate 3-phosphate. ATP + Shikimate <=> ADP + Shikimate 3-phosphate (R02412, EC 2.7.1.71). Catalysed by shikimate kinase: aroK (KIP84_01615).
6. Shikimate 3-phosphate <=> 5-O-(1-Carboxyvinyl)-3-phosphoshikimate. Phosphoenolpyruvate + Shikimate 3-phosphate <=> Orthophosphate + 5-O-(1-Carboxyvinyl)-3-phosphoshikimate (R03460, EC 2.5.1.19). Catalysed by cyclohexadieny/prephenate dehydrogenase / 3-phosphoshikimate 1-carboxyvinyltransferase: KIP84_05895.
7. 5-O-(1-Carboxyvinyl)-3-phosphoshikimate <=> Chorismate. 5-O-(1-Carboxyvinyl)-3-phosphoshikimate <=> Chorismate + Orthophosphate (R01714, EC 4.2.3.5). Catalysed by chorismate synthase: aroC (KIP84_09125).

[Reaction sequence 6]
1. Chorismate <=> Anthranilate. Chorismate + Ammonia <=> Anthranilate + Pyruvate + H2O (R00985, EC 4.1.3.27). Catalysed by anthranilate synthase component I: trpE (KIP84_17225); anthranilate synthase component II: KIP84_05490. Alternatively: Chorismate + L-Glutamine <=> Anthranilate + Pyruvate + L-Glutamate (R00986, EC 4.1.3.27). Catalysed by anthranilate synthase component I: trpE; anthranilate synthase component II: KIP84_05490.
2. Anthranilate <=> N-(5-Phospho-D-ribosyl)anthranilate. N-(5-Phospho-D-ribosyl)anthranilate + Diphosphate <=> Anthranilate + 5-Phospho-alpha-D-ribose 1-diphosphate (R01073, EC 2.4.2.18). Catalysed by anthranilate phosphoribosyltransferase: trpD (KIP84_05485).
3. N-(5-Phospho-D-ribosyl)anthranilate <=> 1-(2-Carboxyphenylamino)-1-deoxy-D-ribulose 5-phosphate (R03509, EC 5.3.1.24). Catalysed by phosphoribosylanthranilate isomerase: KIP84_03050.
4. 1-(2-Carboxyphenylamino)-1-deoxy-D-ribulose 5-phosphate <=> Indoleglycerol phosphate. 1-(2-Carboxyphenylamino)-1-deoxy-D-ribulose 5-phosphate <=> Indoleglycerol phosphate + CO2 + H2O (R03508, EC 4.1.1.48). Catalysed by indole-3-glycerol phosphate synthase: trpC (KIP84_05480).
5. Indoleglycerol phosphate <=> L-Tryptophan. L-Serine + Indoleglycerol phosphate <=> L-Tryptophan + D-Glyceraldehyde 3-phosphate + H2O (R02722, EC 4.2.1.20). Catalysed by tryptophan synthase alpha chain: trpA (KIP84_03080); tryptophan synthase beta chain: trpB (KIP84_03055), trpB (KIP84_09135).

[Reaction sequence 7]
1. Acetyl-CoA + Oxaloacetate <=> Citrate. Citrate + CoA <=> Acetyl-CoA + H2O + Oxaloacetate (R00351, EC 2.3.3.1, 2.3.3.5). Catalysed by citrate synthase: gltA (KIP84_03985); 2-methylcitrate synthase: prpC (KIP84_18170).
2. Citrate <=> cis-Aconitate. Citrate <=> cis-Aconitate + H2O (R01325, EC 4.2.1.3). Catalysed by aconitate hydratase 2 / 2-methylisocitrate dehydratase: KIP84_06670; aconitate hydratase A / 2-methylisocitrate dehydratase: acnA (KIP84_15815).
3. cis-Aconitate <=> Isocitrate. Isocitrate <=> cis-Aconitate + H2O (R01900, EC 4.2.1.3). Catalysed by aconitate hydratase 2 / 2-methylisocitrate dehydratase: KIP84_06670; aconitate hydratase A / 2-methylisocitrate dehydratase: acnA.
4. Isocitrate <=> Glyoxylate. Isocitrate <=> Succinate + Glyoxylate (R00479, EC 4.1.3.1). Catalysed by isocitrate/methylisocitrate lyase: KIP84_13450.
5. Acetyl-CoA + Glyoxylate <=> (S)-Malate. (S)-Malate + CoA <=> Acetyl-CoA + H2O + Glyoxylate (R00472, EC 2.3.3.9). Catalysed by malate synthase: KIP84_09545.
6. (S)-Malate <=> Oxaloacetate. (S)-Malate + NAD+ <=> Oxaloacetate + NADH + H+ (R00342, EC 1.1.1.37). Catalysed by malate dehydrogenase: KIP84_02495.

[Reaction sequence 8]
1. L-Aspartate <=> 4-Phospho-L-aspartate. ATP + L-Aspartate <=> ADP + 4-Phospho-L-aspartate (R00480, EC 2.7.2.4). Catalysed by aspartate kinase: KIP84_12725.
2. 4-Phospho-L-aspartate <=> L-Aspartate 4-semialdehyde. L-Aspartate 4-semialdehyde + Orthophosphate + NADP+ <=> 4-Phospho-L-aspartate + NADPH + H+ (R02291, EC 1.2.1.11). Catalysed by aspartate-semialdehyde dehydrogenase: asd (KIP84_16430).
3. L-Aspartate 4-semialdehyde <=> L-Homoserine. L-Homoserine + NAD+ <=> L-Aspartate 4-semialdehyde + NADH + H+ (R01773, EC 1.1.1.3). Catalysed by homoserine dehydrogenase: KIP84_09040, KIP84_17395. Alternatively: L-Homoserine + NADP+ <=> L-Aspartate 4-semialdehyde + NADPH + H+ (R01775, EC 1.1.1.3). Catalysed by homoserine dehydrogenase: KIP84_09040, KIP84_17395.
4. L-Homoserine <=> O-Phospho-L-homoserine. ATP + L-Homoserine <=> ADP + O-Phospho-L-homoserine (R01771, EC 2.7.1.39). Catalysed by phosphoserine / homoserine phosphotransferase: thrH (KIP84_03630); homoserine kinase type II: KIP84_01315.
5. O-Phospho-L-homoserine <=> L-Threonine. O-Phospho-L-homoserine + H2O <=> L-Threonine + Orthophosphate (R01466, EC 4.2.3.1). Catalysed by threonine synthase: KIP84_17400.

[Reaction sequence 9]
1. 3-Methyl-2-oxobutanoic acid + Acetyl-CoA <=> alpha-Isopropylmalate. alpha-Isopropylmalate + CoA <=> Acetyl-CoA + 3-Methyl-2-oxobutanoic acid + H2O (R01213, EC 2.3.3.13). Catalysed by 2-isopropylmalate synthase: leuA (KIP84_16200).
2. alpha-Isopropylmalate <=> (2R,3S)-3-Isopropylmalate. alpha-Isopropylmalate <=> 2-Isopropylmaleate + H2O (R03968, EC 4.2.1.33). Catalysed by 3-isopropylmalate/(R)-2-methylmalate dehydratase large subunit: leuC (KIP84_16490); 3-isopropylmalate/(R)-2-methylmalate dehydratase small subunit: leuD (KIP84_16485). Then: (2R,3S)-3-Isopropylmalate <=> 2-Isopropylmaleate + H2O (R04001, EC 4.2.1.33). Catalysed by 3-isopropylmalate/(R)-2-methylmalate dehydratase large subunit: leuC; 3-isopropylmalate/(R)-2-methylmalate dehydratase small subunit: leuD.
3. (2R,3S)-3-Isopropylmalate => 4-Methyl-2-oxopentanoate. (2R,3S)-3-Isopropylmalate + NAD+ <=> (2S)-2-Isopropyl-3-oxosuccinate + NADH + H+ (R04426, EC 1.1.1.85). Catalysed by 3-isopropylmalate dehydrogenase: leuB (KIP84_16475). Then: 4-Methyl-2-oxopentanoate + CO2 <=> (2S)-2-Isopropyl-3-oxosuccinate (R01652). Non-enzymatic.

[Reaction sequence 10]
1. Chorismate <=> Prephenate (R01715, EC 5.4.99.5). Catalysed by chorismate mutase: KIP84_06900; chorismate mutase / prephenate dehydratase: pheA (KIP84_05890).
2. Prephenate <=> Phenylpyruvate. Prephenate <=> Phenylpyruvate + H2O + CO2 (R01373, EC 4.2.1.51). Catalysed by chorismate mutase / prephenate dehydratase: pheA.
3. Phenylpyruvate <=> L-Phenylalanine. L-Phenylalanine + 2-Oxoglutarate <=> Phenylpyruvate + L-Glutamate (R00694, EC 2.6.1.1, 2.6.1.57, 2.6.1.9). Catalysed by aspartate aminotransferase: KIP84_04870; histidinol-phosphate aminotransferase: KIP84_15220; aromatic-amino-acid transaminase: KIP84_18190.

[Reaction sequence 11]
1. Chorismate <=> Prephenate. Reaction R01715 (KIP84_06900, pheA), as in step 1 of reaction sequence 10.
2. Prephenate <=> L-Arogenate. Oxaloacetate + L-Arogenate <=> L-Aspartate + Prephenate (R01731, EC 2.6.1.57). Catalysed by aromatic-amino-acid transaminase: KIP84_18190.
3. L-Arogenate <=> L-Tyrosine. L-Arogenate + NAD+ <=> L-Tyrosine + CO2 + NADH + H+ (R00732, EC 1.3.1.43). Catalysed by cyclohexadieny/prephenate dehydrogenase / 3-phosphoshikimate 1-carboxyvinyltransferase: KIP84_05895.

[Reaction sequence 12]
1. L-Serine <=> O-Acetyl-L-serine. L-Serine + Acetyl-CoA <=> O-Acetyl-L-serine + CoA (R00586, EC 2.3.1.30). Catalysed by serine O-acetyltransferase: cysE (KIP84_10170), KIP84_10440.
2. O-Acetyl-L-serine + Hydrogen sulfide <=> L-Cysteine. O-Acetyl-L-serine + Hydrogen sulfide <=> L-Cysteine + Acetate (R00897, EC 2.5.1.47). Catalysed by cysteine synthase: cysK (KIP84_17650).

[Reaction sequence 13 (genes listed for only part of it)]
1. GTP <=> 2,5-Diamino-6-(5-phospho-D-ribosylamino)pyrimidin-4(3H)-one. GTP + 4 H2O <=> Formate + 2,5-Diamino-6-(5-phospho-D-ribosylamino)pyrimidin-4(3H)-one + 2 Orthophosphate (R00425, EC 3.5.4.25). Catalysed by GTP cyclohydrolase II: ribA (KIP84_02055); 3,4-dihydroxy 2-butanone 4-phosphate synthase / GTP cyclohydrolase II: ribB (KIP84_00470).
2. 2,5-Diamino-6-(5-phospho-D-ribosylamino)pyrimidin-4(3H)-one <=> 5-Amino-6-(5'-phosphoribosylamino)uracil. 2,5-Diamino-6-(5-phospho-D-ribosylamino)pyrimidin-4(3H)-one + H2O <=> 5-Amino-6-(5'-phosphoribosylamino)uracil + Ammonia (R03459, EC 3.5.4.26). Catalysed by diaminohydroxyphosphoribosylaminopyrimidine deaminase / 5-amino-6-(5-phosphoribosylamino)uracil reductase: ribD (KIP84_17475).
3. 5-Amino-6-(5'-phosphoribosylamino)uracil <=> 5-Amino-6-(5'-phospho-D-ribitylamino)uracil. 5-Amino-6-(5'-phospho-D-ribitylamino)uracil + NADP+ <=> 5-Amino-6-(5'-phosphoribosylamino)uracil + NADPH + H+ (R03458, EC 1.1.1.193). Catalysed by diaminohydroxyphosphoribosylaminopyrimidine deaminase / 5-amino-6-(5-phosphoribosylamino)uracil reductase: ribD.
4. 5-Amino-6-(5'-phospho-D-ribitylamino)uracil <=> 5-Amino-6-(1-D-ribitylamino)uracil. Reaction R07280. No gene is listed for this step.
5. New starting compound: D-Ribulose 5-phosphate <=> L-3,4-Dihydroxybutan-2-one 4-phosphate. D-Ribulose 5-phosphate <=> L-3,4-Dihydroxybutan-2-one 4-phosphate + Formate (R07281, EC 4.1.99.12). Catalysed by 3,4-dihydroxy 2-butanone 4-phosphate synthase: ribB (KIP84_14430); 3,4-dihydroxy 2-butanone 4-phosphate synthase / GTP cyclohydrolase II: ribB.
6. 5-Amino-6-(1-D-ribitylamino)uracil + L-3,4-Dihydroxybutan-2-one 4-phosphate <=> 6,7-Dimethyl-8-(D-ribityl)lumazine. 5-Amino-6-(1-D-ribitylamino)uracil + L-3,4-Dihydroxybutan-2-one 4-phosphate <=> 6,7-Dimethyl-8-(D-ribityl)lumazine + 2 H2O + Orthophosphate (R04457, EC 2.5.1.78). Catalysed by 6,7-dimethyl-8-ribityllumazine synthase: ribE (KIP84_00465).
7. 6,7-Dimethyl-8-(D-ribityl)lumazine <=> Riboflavin. 2 6,7-Dimethyl-8-(D-ribityl)lumazine <=> Riboflavin + 5-Amino-6-(1-D-ribitylamino)uracil (R00066, EC 2.5.1.9). Catalysed by riboflavin synthase: KIP84_17465.
8. Riboflavin <=> FMN. ATP + Riboflavin <=> ADP + FMN (R00549, EC 2.7.1.26). Catalysed by riboflavin kinase / FMN adenylyltransferase: ribF (KIP84_18455).
9. FMN <=> FAD. ATP + FMN <=> Diphosphate + FAD (R00161, EC 2.7.7.2). Catalysed by riboflavin kinase / FMN adenylyltransferase: ribF.

[Reaction sequence 14 (genes listed for only part of it)]
1. Chorismate <=> 4-Hydroxybenzoate. 4-Hydroxybenzoate + Pyruvate <=> Chorismate (R01302, EC 4.1.3.40). Catalysed by chorismate lyase: KIP84_05510.
2. 4-Hydroxybenzoate + all-trans-Polyprenyl diphosphate <=> 4-Hydroxy-3-polyprenylbenzoate. all-trans-Polyprenyl diphosphate + 4-Hydroxybenzoate <=> 4-Hydroxy-3-polyprenylbenzoate + Diphosphate (R05000, EC 2.5.1.39). Catalysed by 4-hydroxybenzoate polyprenyltransferase: ubiA (KIP84_05515).
3. 4-Hydroxy-3-polyprenylbenzoate <=> 2-Polyprenylphenol. Reaction R04985. No gene is listed for this step.
4. 2-Polyprenylphenol <=> 2-Polyprenyl-6-hydroxyphenol. 2-Polyprenylphenol + NADPH + H+ + Oxygen <=> 2-Polyprenyl-6-hydroxyphenol + NADP+ + H2O (R08768, EC 1.14.13.240). Catalysed by 2-polyprenylphenol 6-hydroxylase: KIP84_13250.
5. 2-Polyprenyl-6-hydroxyphenol <=> 2-Polyprenyl-6-methoxyphenol. 2-Polyprenyl-6-hydroxyphenol + S-Adenosyl-L-methionine <=> 2-Polyprenyl-6-methoxyphenol + S-Adenosyl-L-homocysteine (R08769, EC 2.1.1.222). Catalysed by 2-polyprenyl-6-hydroxyphenyl methylase / 3-demethylubiquinone-9 3-methyltransferase: ubiG (KIP84_18385).
6. 2-Polyprenyl-6-methoxyphenol <=> 2-Methoxy-6-all-trans-polyprenyl-1,4-benzoquinol. 2-Polyprenyl-6-methoxyphenol + Oxygen <=> 2-Methoxy-6-all-trans-polyprenyl-1,4-benzoquinol + H2O (R12658, EC 1.14.13.-). Catalysed by 2-octaprenyl-6-methoxyphenol hydroxylase: ubiH (KIP84_13255).
7. 2-Methoxy-6-all-trans-polyprenyl-1,4-benzoquinol <=> 5-Methoxy-2-methyl-3-(all-trans-polyprenyl)benzene-1,4-diol. S-Adenosyl-L-methionine + 2-Methoxy-6-all-trans-polyprenyl-1,4-benzoquinol <=> S-Adenosyl-L-homocysteine + 5-Methoxy-2-methyl-3-(all-trans-polyprenyl)benzene-1,4-diol (R09737, EC 2.1.1.201). Catalysed by demethylmenaquinone methyltransferase / 2-methoxy-6-polyprenyl-1,4-benzoquinol methylase: ubiE (KIP84_16820).
8. 5-Methoxy-2-methyl-3-(all-trans-polyprenyl)benzene-1,4-diol <=> 3-Demethylubiquinol. 5-Methoxy-2-methyl-3-(all-trans-polyprenyl)benzene-1,4-diol + Reduced acceptor + Oxygen <=> 3-Demethylubiquinol + Acceptor + H2O (R12067, EC 1.14.99.60). Catalysed by 3-demethoxyubiquinol 3-hydroxylase: coq7 (KIP84_06640).
9. 3-Demethylubiquinol <=> Ubiquinol. S-Adenosyl-L-methionine + 3-Demethylubiquinol <=> S-Adenosyl-L-homocysteine + Ubiquinol (R12657, EC 2.1.1.64). Catalysed by 2-polyprenyl-6-hydroxyphenyl methylase / 3-demethylubiquinone-9 3-methyltransferase: ubiG.

[Reaction sequence 15]
1. D-Glyceraldehyde 3-phosphate + Pyruvate <=> 1-Deoxy-D-xylulose 5-phosphate. Pyruvate + D-Glyceraldehyde 3-phosphate <=> 1-Deoxy-D-xylulose 5-phosphate + CO2 (R05636, EC 2.2.1.7). Catalysed by 1-deoxy-D-xylulose-5-phosphate synthase: dxs (KIP84_02060).
2. 1-Deoxy-D-xylulose 5-phosphate <=> 2-C-Methyl-D-erythritol 4-phosphate. 2-C-Methyl-D-erythritol 4-phosphate + NADP+ <=> 1-Deoxy-D-xylulose 5-phosphate + NADPH + H+ (R05688, EC 1.1.1.267). Catalysed by 1-deoxy-D-xylulose-5-phosphate reductoisomerase: ispC (KIP84_07505).
3. 2-C-Methyl-D-erythritol 4-phosphate <=> 4-(Cytidine 5'-diphospho)-2-C-methyl-D-erythritol. 2-C-Methyl-D-erythritol 4-phosphate + CTP <=> 4-(Cytidine 5'-diphospho)-2-C-methyl-D-erythritol + Diphosphate (R05633, EC 2.7.7.60). Catalysed by 2-C-methyl-D-erythritol 4-phosphate cytidylyltransferase: ispD (KIP84_07935).
4. 4-(Cytidine 5'-diphospho)-2-C-methyl-D-erythritol <=> 2-Phospho-4-(cytidine 5'-diphospho)-2-C-methyl-D-erythritol. 4-(Cytidine 5'-diphospho)-2-C-methyl-D-erythritol + ATP <=> 2-Phospho-4-(cytidine 5'-diphospho)-2-C-methyl-D-erythritol + ADP (R05634, EC 2.7.1.148). Catalysed by 4-diphosphocytidyl-2-C-methyl-D-erythritol kinase: ispE (KIP84_14375).
5. 2-Phospho-4-(cytidine 5'-diphospho)-2-C-methyl-D-erythritol <=> 2-C-Methyl-D-erythritol 2,4-cyclodiphosphate. 2-Phospho-4-(cytidine 5'-diphospho)-2-C-methyl-D-erythritol <=> 2-C-Methyl-D-erythritol 2,4-cyclodiphosphate + CMP (R05637, EC 4.6.1.12). Catalysed by 2-C-methyl-D-erythritol 2,4-cyclodiphosphate synthase: ispF (KIP84_07445).
6. 2-C-Methyl-D-erythritol 2,4-cyclodiphosphate <=> 1-Hydroxy-2-methyl-2-butenyl 4-diphosphate. 2-C-Methyl-D-erythritol 2,4-cyclodiphosphate + 2 Reduced ferredoxin <=> 1-Hydroxy-2-methyl-2-butenyl 4-diphosphate + H2O + 2 Oxidized ferredoxin (R08689, EC 1.17.7.1). Catalysed by (E)-4-hydroxy-3-methylbut-2-enyl-diphosphate synthase: ispG (KIP84_16055). Alternatively: 1-Hydroxy-2-methyl-2-butenyl 4-diphosphate + H2O + Oxidized flavodoxin <=> 2-C-Methyl-D-erythritol 2,4-cyclodiphosphate + Reduced flavodoxin (R10859, EC 1.17.7.3). Catalysed by (E)-4-hydroxy-3-methylbut-2-enyl-diphosphate synthase: ispG.

The pathway described above: Biosynthesis of secondary metabolites - Acinetobacter sp. BHS4
KEGG pathway acie01110
Class: Pathway map
